Glutathione metabolism in Lactobacillus delbrueckii subsp. lactis
Subsystem of Lactobacillus delbrueckii subsp. lactis strain CNRZ226 (Tjmoutinho/Lactobacillus), a genome-scale metabolic model of Lactobacillus delbrueckii subsp. lactis. It holds 3 reactions and 3 genes.
The model file names no subsystems; reactions are grouped by the subsystem or pathway that their identifiers have in BiGG, VMH, KEGG or MetaCyc, so a group may be only a fragment of its pathway.

1. L-cysteinylglycine dipeptidase, EC 3.4.11.1, 3.4.11.2, 3.4.11.23
   H2O + Cys-Gly ⇌ Glycine + L-Cysteine  (cytosol)
   Genes: 29397_._11_._peg_._231 or 29397_._11_._peg_._1186

2. glutathione gamma-glutamylaminopeptidase, EC 2.3.2.2, 3.4.19.13
   L-Glutamate + Cys-Gly → H2O + GSH  (cytosol)

3. Thiosulfate:thiol sulfurtransferase, EC 2.8.1.3
   2 GSH + H2S2O3 ⇌ H+ + Sulfite + Oxidized glutathione + H2S  (cytosol)
   Genes: 29397_._11_._peg_._45

Genes: 29397_._11_._peg_._231, 29397_._11_._peg_._1186, 29397_._11_._peg_._45